One subsystem of 16bestgem Phaeodactylum tricornutum, a genome-scale metabolic model of Phaeodactylum tricornutum: 4 reactions and 22 genes.

1. precursor of fumarase fumarase
   (S)-malate <=> fumarate + H2O  (cytosol)
   Genes: (PHATRDRAFT_19708) or (PHATRDRAFT_9319) or (PHATRDRAFT_36139) or (PHATRDRAFT_39311)

2. succinate dehydrogenase flavoprotein
   a menaquinol + fumarate <=> a menaquinone + succinate  (cytosol)
   Genes: (PHATRDRAFT_30807) or (PHATR_41812) or (PHATRDRAFT_52539) or (PHATR_18516) or (PHATRDRAFT_51720)

3. (S)-malate:NAD+ oxidoreductase
   (S)-malate + NAD+ <=> oxaloacetate + NADH + H+  (cytosol)
   Genes: (PHATRDRAFT_51297) or (PHATRDRAFT_48376) or (PHATR_18585) or (PHATRDRAFT_54834)

4. methylmalonyl-coa mutase
   (R)-methylmalonyl-CoA <=> succinyl-CoA  (cytosol)
   Genes: (PHATRDRAFT_51830) or (PHATRDRAFT_52561) or (PHATRDRAFT_11490) or (PHATRDRAFT_468) or (PHATR_51597) or (PHATRDRAFT_981) or (PHATR_13243) or (PHATRDRAFT_51412) or (PHATR_18622)

Subsystem: pyruvate fermentation to propanoate I